One subsystem of AGORA2 Streptococcus agalactiae FSL C1 494, a genome-scale metabolic model of Streptococcus agalactiae FSL C1 494, version 2.01: 14 reactions and 16 genes.

- 5-amino-1-(5-phospho-D-ribosyl)imidazole-4-carboxylate + proton => 5-amino-1-(5-phospho-D-ribosyl)imidazole + Carbon dioxide in the cytosol. 5aizc decarboxylase (EC 4.1.1.21), encoded by (SAG0024_RS120470 and SAG0024_RS120465) or SAG0024_RS120465 or SAG0024_RS120470.
- 5-Hydroxyisourate + Water <=> 5-Hydroxy-2-oxo-4-ureido-2,5-dihydro-1H-imidazole-5-carboxylate + proton in the cytosol. 5-Hydroxyisourate amidohydrolase, encoded by SAG0024_RS114550 or WP_000275479.1.
- Adenosine + Water + proton => Inosine + Ammonium in the cytosol. Adenosine Deaminase (EC 3.5.4.4), encoded by WP_000189636.1 or SAG0024_RS117025.
- Inosine + hydrogenphosphate <=> Hypoxanthine + alpha-D-Ribose 1-phosphate in the cytosol. Purine-Nucleoside Phosphorylase (Inosine) (EC 2.4.2.1, 2.4.2.15), encoded by (SAG0024_RS121390 or SAG0024_RS121400) or (WP_000022112.1 or WP_000173379.1).
- Deoxyinosine + hydrogenphosphate <=> 2-Deoxy-D-ribose 1-phosphate + Hypoxanthine in the cytosol. Purine-Nucleoside Phosphorylase (Deoxyinosine) (EC 2.4.2.1, 2.4.2.4), encoded by (SAG0024_RS121390 or SAG0024_RS121400) or (WP_000022112.1 or WP_000173379.1).
- 2-deoxyadenosine + hydrogenphosphate <=> 2-Deoxy-D-ribose 1-phosphate + Adenine in the cytosol. Purine-Nucleoside Phosphorylase (Deoxyadenosine) (EC 2.4.2.1), encoded by (SAG0024_RS121400 or SAG0024_RS121390) or (WP_000022112.1 or WP_000173379.1).
- Deoxyguanosine + hydrogenphosphate <=> 2-Deoxy-D-ribose 1-phosphate + Guanine in the cytosol. Purine-Nucleoside Phosphorylase (Deoxyguanosine) (EC 2.4.2.1, 2.4.2.4), encoded by (SAG0024_RS121400 or SAG0024_RS121390) or (WP_000173379.1 or WP_000022112.1).
- Guanine + Water + proton => Ammonium + Xanthine in the cytosol. Guanine Deaminase (EC 3.5.4.3), encoded by SAG0024_RS117025 or WP_000189636.1.
- Water + Xanthine <=> 5-Ureido-4-imidazole carboxylate + proton in the cytosol. Xanthine hydrolysis, encoded by SAG0024_RS117795.
- 5-Phospho-alpha-D-ribose 1-diphosphate + Xanthine => Diphosphate + Xanthosine 5-phosphate in the cytosol. xanthine phosphoribosyltransferase (EC 2.4.2.22, 2.4.2.8), encoded by (SAG0024_RS117270 or hpt) or (QOR44_RS05425 or SAG0024_RS120815).
- Guanosine + hydrogenphosphate <=> Guanine + alpha-D-Ribose 1-phosphate in the cytosol. Purine-Nucleoside Phosphorylase (Guanosine) (EC 2.4.2.1, 2.4.2.15), encoded by (SAG0024_RS121400 or SAG0024_RS121390) or (WP_000022112.1 or WP_000173379.1).
- Nebularine + hydrogenphosphate <=> Purine + alpha-D-Ribose 1-phosphate in the cytosol. Purine nucleoside:orthophosphate ribosyltransferase, encoded by WP_000173379.1 or WP_000022112.1.
- N-Formimidoylglycine <=> 4-Imidazolone + Water + proton in the cytosol. N-Formiminoglycine hydroxylase, encoded by SAG0024_RS117795.
- Water + IMP => Inosine + hydrogenphosphate in the cytosol. 5-Nucleotidase (IMP) (EC 3.1.3.5, 3.1.3.99), encoded by SAG0024_RS122375.

Genes: SAG0024_RS120470, SAG0024_RS120465, SAG0024_RS114550, WP_000275479.1, WP_000189636.1, SAG0024_RS117025, SAG0024_RS117795, SAG0024_RS122375, WP_000173379.1, WP_000022112.1, SAG0024_RS121400, SAG0024_RS121390, SAG0024_RS117270, hpt, QOR44_RS05425, SAG0024_RS120815

Subsystem: Purine catabolism